Model Exported from COBRA Toolbox (davinsaviro/21soilGEMs): Biosynthesis of siderophore group nonribosomal peptides
Organism: an organism or community that the file does not name
3 reactions and 8 genes.

- NAD+ + (2S,3S)-2,3-Dihydro-2,3-dihydroxybenzoate <=> NADH + H+ + 2,3-Dihydroxybenzoate in the cytoplasm. 2,3-dihydro-2,3-dihydroxybenzoate:NAD+ oxidoreductase, encoded by Cau_ji_chr_0397 or Cau_ji_chr_2158 or Cau_ji_chr_1173 or Cau_ji_chr_1977. Included by getKEGGModelForOrganism (using HMMs)
- 6 ATP + 3 L-Serine + 3 2,3-Dihydroxybenzoate <=> 6 Diphosphate + 6 AMP + Enterochelin in the cytoplasm. 2,3-dihydroxybenzoate:L-serine ligase, encoded by Cau_ji_chr_3392 or Cau_ji_chr_2590 or Cau_ji_chr_3651. Included by getKEGGModelForOrganism (using HMMs)
- Chorismate <=> Isochorismate in the cytoplasm. chorismate hydroxymutase, encoded by Cau_ji_chr_2420. Included by getKEGGModelForOrganism (using HMMs)

Genes: Cau_ji_chr_0397, Cau_ji_chr_2158, Cau_ji_chr_1173, Cau_ji_chr_1977, Cau_ji_chr_2420, Cau_ji_chr_3392, Cau_ji_chr_2590, Cau_ji_chr_3651